One subsystem of Generated from BioCyc Pathway/Genome Database (SystemsBioinformatics/pub-data), a genome-scale metabolic model of Pseudomonas putida KT2440: 4 reactions and 4 genes.

reaction | equation | compartment | EC | gene rule | PMID
L-arginine:pyruvate aminotransferase | L-arginine + pyruvate <-> 5-guanidino-2-oxopentanoate + L-alanine | CCO-CYTOSOL | 2.6.1.84 | PP_3721 | -
4.1.1.75-RXN | 5-guanidino-2-oxopentanoate + H+ -> 4-guanidinobutyraldehyde + CO2 | CCO-CYTOSOL | 4.1.1.75 | PP_3723 | -
1.2.1.54-RXN | 4-guanidinobutyraldehyde + H2O + NAD+ -> 4-guanidinobutanoate + NADH + 2 H+ | CCO-CYTOSOL | 1.2.1.54 | (PP_1481) or (PP_5278) | -
4-Guanidinobutanoate amidinohydrolase | 4-guanidinobutanoate + H2O -> 4-aminobutanoate + urea | CCO-CYTOSOL | 3.5.3.7 | - | -

Subsystem: L-arginine degradation IX (arginine:pyruvate transaminase pathway)